Zeatin biosynthesis in Salmonella enterica subsp enterica serovar Schwarzengrund str SL480
Subsystem of AGORA2 Salmonella enterica subsp enterica serovar Schwarzengrund str SL480, a genome-scale metabolic model of Salmonella enterica subsp enterica serovar Schwarzengrund str SL480, version 2.01. It holds 3 reactions and 3 genes.

1. 2-Isopentenyl-diphosphate:ATP delta2-isopentenyltransferase
   ATP + Dimethylallyl diphosphate + H+ ⇌ Isopentenyladenosine-5-triphosphate + Diphosphate  (cytosol)
   Genes: SESB_RS14955 or WP_000764709.1

2. O-Acetyl-L-serine acetate-lyase (adding N6-substituted adenine)
   O-Acetyl-L-serine + trans-Zeatin ⇌ Acetate + H+ + Lupinate  (cytosol)
   Genes: WP_001109234.1

3. 2-Isopentenyl-diphosphate:ADP delta2-isopentenyltransferase
   ADP + Dimethylallyl diphosphate + H+ ⇌ Isopnetenyladenosine-5-diphosphate + Diphosphate  (cytosol)
   Genes: WP_000764709.1 or SESB_RS14955